Lactobacillus plantarum strain P62 (Tjmoutinho/Lactobacillus): Inositol phosphate metabolism
Organism: Lactiplantibacillus plantarum
3 reactions and 2 genes.
The model file names no subsystems; reactions are grouped by the subsystem or pathway that their identifiers have in BiGG, VMH, KEGG or MetaCyc, so a group may be only a fragment of its pathway.

1. 1D-myo-Inositol 1-phosphate phosphohydrolase, EC 3.1.3.25
   H2O + Inositol 1-phosphate -> Phosphate + L-Inositol  (cytosol)
   Genes: 1590_._331_._peg_._2658

2. 1D-myo-Inositol 4-phosphate phosphohydrolase, EC 3.1.3.25
   H2O + Inositol 4-phosphate -> Phosphate + L-Inositol  (cytosol)
   Genes: 1590_._331_._peg_._2658

3. 2,4,6/3,5-Pentahydroxycyclohexanone hydro-lyase, EC 4.2.1.44
   2-Inosose -> H2O + DKDI  (cytosol)
   Genes: 1590_._331_._peg_._259